KBase model GCF_000953215.1: Lysine biosynthesis
Organism: [Clostridium] cellulosi
7 reactions and 4 genes.
The model file names no subsystems; reactions are grouped by the subsystem or pathway that their identifiers have in BiGG, VMH, KEGG or MetaCyc, so a group may be only a fragment of its pathway.

- LL-2,6-Diaminopimelate <-> meso-2,6-Diaminopimelate in the cytosol. LL-2,6-Diaminoheptanedioate 2-epimerase (EC 5.1.1.7), encoded by CCDG5_RS04375.
- ATP + meso-2,6-Diaminopimelate + UDP-N-acetylmuramoyl-L-alanyl-D-glutamate -> ADP + Phosphate + H+ + UDP-N-acetylmuramoyl-L-alanyl-D-gamma-glutamyl-meso-2-6-diaminopimelate in the cytosol. UDP-N-acetylmuramoyl-L-alanyl-D-glutamate:(L)-meso-2,6-diaminoheptanedioate gamma-ligase (ADP-forming) (EC 6.3.2.13), encoded by CCDG5_RS06450.
- ATP + Ala-Ala + UDP-N-acetylmuramoyl-L-alanyl-D-gamma-glutamyl-meso-2-6-diaminopimelate -> ADP + Phosphate + H+ + UDP-N-acetylmuramoyl-L-alanyl-D-glutamyl-6-carboxy-L-lysyl-D-alanyl- D-alanine in the cytosol. UDP-N-acetylmuramoyl-L-alanyl-D-glutamyl-meso-2,6-diaminoheptanedioate:D-alanyl-D-alanine ligase(ADP-forming) (EC 6.3.2.10, 6.3.2.15), no gene assigned.
- H+ + meso-2,6-Diaminopimelate -> CO2 + L-Lysine in the cytosol. meso-2,6-diaminoheptanedioate carboxy-lyase (L-lysine-forming) (EC 4.1.1.20), encoded by CCDG5_RS05540.
- L-2-Amino-6-oxopimelate -> H2O + H+ + tetrahydrodipicolinate in the cytosol. rxn03012 (EC 3.5.99.-), no gene assigned.
- 2-Oxoglutarate + LL-2,6-Diaminopimelate <-> H2O + L-Glutamate + H+ + tetrahydrodipicolinate in the cytosol. LL-2,6-diaminoheptanedioate:2-oxoglutarate aminotransferase (EC 2.6.1.83), encoded by CCDG5_RS04370.
- NADPH + H+ + Dihydrodipicolinate -> NADP + tetrahydrodipicolinate in the cytosol. 2,3,4,5-Tetrahydrodipicolinate:NADP+ oxidoreductase (EC 1.3.1.26), no gene assigned.